De Novo Triacylglycerol Biosynthesis TG(20:0/22:4(7Z,10Z,13Z,16Z)/22:6(4Z,7Z,10Z,13Z,16Z,19Z)) (SMP0076317, PW077333)

Organism: Bos taurus
Category: Metabolic
Propagated by homology from PW020191

Summary
A triglyceride (TG, triacylglycerol, TAG, or triacylglyceride) is an ester derived from glycerol and three fatty acids. Triglycerides are the main constituents of body fat in humans and other animals, as well as vegetable fat. They are also present in the blood to enable the bidirectional transference of adipose fat and blood glucose from the liver, and are a major component of human skin oils (Wikipedia). De novo biosynthesis of triglycerides is also known as the phosphatidic acid pathway, and it is mainly associated with the liver and adipose tissue. All membrane-localized enzymes are coloured dark green in the image. First, dihydroxyacetone phosphate (or glycerone phosphate) from glycolysis is used by the cytosolic enzyme glycerol-3-phosphate dehydrogenase [NAD(+)] to synthesize sn-glycerol 3-phosphate. Second, the mitochondrial outer membrane enzyme glycerol-3-phosphate acyltransferase esterifies an acyl-group to the sn-1 position of sn-glycerol 3-phosphate to form 1-acyl-sn-glycerol 3-phosphate (lysophosphatidic acid or LPA). The next three steps are localized to the endoplasmic reticulum membrane. The enzyme 1-acyl-sn-glycerol-3-phosphate acyltransferase converts LPA into phosphatidic acid (1,2-diacyl-sn-glycerol 3-phosphate) by esterifying an acyl-group to the sn-2 position of the glycerol backbone. Next, magnesium-dependent phosphatidate phosphatase catalyzes the conversion of phosphatidic acid into diacylglycerol. Last, the enzyme diacylglycerol O-acyltransferase synthesizes triacylglycerol from diacylglycerol and a fatty acyl-CoA.

Reactions
1. NADH + Dihydroxyacetone phosphate + Hydrogen Ion => NAD + Glycerol 3-phosphate; enzyme: Glycerol-3-phosphate dehydrogenase [NAD(+)], cytoplasmic (GPD1)
2. Eicosanoyl-CoA + Glycerol 3-phosphate => Coenzyme A + LPA(20:0/0:0); enzyme: Dihydroxyacetone phosphate acyltransferase (GNPAT)
3. Transport: LPA(20:0/0:0) [Mitochondrial Outer Membrane] => LPA(20:0/0:0) [Endoplasmic Reticulum Membrane]
4. LPA(20:0/0:0) + Adrenoyl-CoA => Coenzyme A + PA(20:0/22:4(7Z,10Z,13Z,16Z)); enzyme: 1-acyl-sn-glycerol-3-phosphate acyltransferase alpha (AGPAT1)
5. Water + PA(20:0/22:4(7Z,10Z,13Z,16Z)) => DG(20:0/22:4(7Z,10Z,13Z,16Z)/0:0) + Phosphate; enzyme: Lipin 1 (LPIN1)
6. Docosahexaenoyl-CoA + DG(20:0/22:4(7Z,10Z,13Z,16Z)/0:0) => Coenzyme A + TG(20:0/22:4(7Z,10Z,13Z,16Z)/22:6(4Z,7Z,10Z,13Z,16Z,19Z)); enzyme: Diacylglycerol O-acyltransferase 1 (DGAT1)

Linked pathways
Glycolysis via Dihydroxyacetone phosphate

Proteins
Glycerol-3-phosphate dehydrogenase [NAD(+)], cytoplasmic (GPD1, Q5EA88); Dihydroxyacetone phosphate acyltransferase (GNPAT, A4IF87); Lipin 1 (LPIN1, E1BPE8); Diacylglycerol O-acyltransferase 1 (DGAT1, Q8MK44); 1-acyl-sn-glycerol-3-phosphate acyltransferase alpha (AGPAT1, Q95JH2)

Metabolites
Adrenoyl-CoA; Coenzyme A; DG(20:0/22:4(7Z,10Z,13Z,16Z)/0:0); Dihydroxyacetone phosphate; Docosahexaenoyl-CoA; Eicosanoyl-CoA; Glycerol 3-phosphate; Hydrogen Ion; LPA(20:0/0:0); NAD; NADH; PA(20:0/22:4(7Z,10Z,13Z,16Z)); Phosphate; TG(20:0/22:4(7Z,10Z,13Z,16Z)/22:6(4Z,7Z,10Z,13Z,16Z,19Z)); Water

References
PMID 8944226